Riboflavin metabolism in an organism or community that the file does not name
Subsystem of SRR9220518.asm1 (Gibbons-Lab/2021_microbiome_course_data), a genome-scale metabolic model of an organism or community that the file does not name. It holds 3 reactions and 3 genes.
The model file names no subsystems; reactions are grouped by the subsystem or pathway that their identifiers have in BiGG, VMH, KEGG or MetaCyc, so a group may be only a fragment of its pathway.

reaction | equation | compartment | EC | gene rule | PMID
ACP1_FMN: Acid phosphatase (FMN) | FMN C17H19N4O9P + H2O => Phosphate + Riboflavin C17H20N4O6 | cytosol | 3.1.3.102, 3.1.3.2 | k141_15_196 or k141_35_245 | -
GTPCII: GTP cyclohydrolase II | GTP + 3 H2O => 2 5 Diamino 6 hydroxy 4 5 phosphoribosylamino pyrimidine + Formate + 2 H+ + Diphosphate | cytosol | - | - | -
DHPPDA: Diaminohydroxyphosphoribosylaminopyrimidine deaminase | 2 5 Diamino 6 hydroxy 4 5 phosphoribosylamino pyrimidine + H2O + H+ => 5-Amino-6-(5'-phosphoribosylamino)uracil + Ammonium | cytosol | - | k141_35_274 | -